Amino Acid Metabolism in an organism or community that the file does not name
Subsystem of iHN637_Glucose (FrekMown/chemocobra), a genome-scale metabolic model of an organism or community that the file does not name. It holds 5 reactions and 5 genes.
The model file names no subsystems; reactions are grouped by the subsystem or pathway that their identifiers have in BiGG, VMH, KEGG or MetaCyc, so a group may be only a fragment of its pathway.

reaction | equation | compartment | EC | gene rule | PMID
Pyridoxal-5-phosphate synthase | Glyceraldehyde 3-phosphate + L-Glutamine + Alpha-D-Ribose 5-phosphate -> L-Glutamate + 3 H2O + H+ + Phosphate + Pyridoxal 5'-phosphate | cytosol | - | CLJU_RS19490 and CLJU_RS19495 | -
LL-diaminopimelate aminotransferase | L-Glutamate + H2O + H+ + 2,3,4,5-Tetrahydrodipicolinate -> LL-2,6-Diaminoheptanedioate + 2-Oxoglutarate | cytosol | 2.6.1.83 | CLJU_RS07005 | -
Homocitrate synthase | Acetyl-CoA + 2-Oxoglutarate + H2O -> CoA + H+ + 2 Hydroxybutane 1 2 4 tricarboxylate | cytosol | - | CLJU_RS02440 | -
Ornithine transacetylase | N2-Acetyl-L-ornithine + L-Glutamate <-> N-Acetyl-L-glutamate + Ornithine | cytosol | 2.3.1.35 | CLJU_RS10570 | -
Threonine phosphotransferase | O-Phospho-L-serine + L-Threonine -> L-Serine + L-Threonine O-3-phosphate | cytosol | - | - | -

Genes: CLJU_RS02440, CLJU_RS07005, CLJU_RS10570, CLJU_RS19490, CLJU_RS19495